Metabolic pathways - Moraxella sp. DOX410 (part 4 of 4)
KEGG pathway mow01100
Organism: Moraxella sp. DOX410 (Prokaryotes > Bacteria > other Gammaproteobacteria > Moraxella)
Genes are placed on KEGG's reference pathway by orthology. The organism may not use every step.
Only part of this genome's gene assignments is listed here.

Further reactions
L-Ornithine <=> Putrescine. L-Ornithine <=> Putrescine + CO2 (R00670, EC 4.1.1.17). Catalysed by ornithine decarboxylase: speC (RNZ41_08730).
Ubiquinone + NADH + H+ => Ubiquinol + NAD+. Ubiquinone + NADH + H+ + 4 H+ <=> Ubiquinol + NAD+ + 4 H+ (R11945, EC 7.1.1.2). Catalysed by NADH-quinone oxidoreductase subunit A: ndhC (RNZ41_07630); NADH-quinone oxidoreductase subunit E: nuoE (RNZ41_07615); NADH-quinone oxidoreductase subunit F: nuoF (RNZ41_07610); NADH-quinone oxidoreductase subunit G: nuoG (RNZ41_07605); NADH-quinone oxidoreductase subunit H: nuoH (RNZ41_07600); NADH-quinone oxidoreductase subunit I: nuoI (RNZ41_07595); NADH-quinone oxidoreductase subunit J: nuoJ (RNZ41_07590); NADH-quinone oxidoreductase subunit K: nuoK (RNZ41_07585); NADH-quinone oxidoreductase subunit L: nuoL (RNZ41_07580); NADH-quinone oxidoreductase subunit M: nuoM (RNZ41_07575); NADH-quinone oxidoreductase subunit N: RNZ41_07570.
2-Oxoadipate <=> Glutaryl-CoA. 2-Oxoadipate + CoA + NAD+ <=> Glutaryl-CoA + CO2 + NADH + H+ (R01933, EC 1.2.1.-). Catalysed by dihydrolipoyl dehydrogenase: lpdA; 2-oxoglutarate dehydrogenase E2 component (dihydrolipoamide succinyltransferase): odhB.
Malonyl-[acyl-carrier protein] + Hexadecanoyl-[acp] <=> 3-Oxostearoyl-[acp]. Hexadecanoyl-[acp] + Malonyl-[acyl-carrier protein] <=> 3-Oxostearoyl-[acp] + Acyl-carrier protein + CO2 (R07762, EC 2.3.1.179). Catalysed by 3-oxoacyl-[acyl-carrier-protein] synthase II: fabF.
3-Oxostearoyl-[acp] <=> (3R)-3-Hydroxyoctadecanoyl-[acyl-carrier protein]. 3-Oxostearoyl-[acp] + NADPH + H+ <=> (3R)-3-Hydroxyoctadecanoyl-[acyl-carrier protein] + NADP+ (R07763, EC 1.1.1.100). Catalysed by 3-oxoacyl-[acyl-carrier protein] reductase: RNZ41_04695.
(3R)-3-Hydroxyoctadecanoyl-[acyl-carrier protein] <=> (2E)-Octadecenoyl-[acp]. (3R)-3-Hydroxyoctadecanoyl-[acyl-carrier protein] <=> (2E)-Octadecenoyl-[acp] + H2O (R07764, EC 2.3.1.-, 4.2.1.-). Catalysed by 3-hydroxyacyl-[acyl-carrier-protein] dehydratase: fabZ.
Retinol <=> Retinal. Retinol + NAD+ <=> Retinal + NADH + H+ (R02124, EC 1.1.1.1). Catalysed by S-(hydroxymethyl)glutathione dehydrogenase / alcohol dehydrogenase: RNZ41_00875.
Pantetheine 4'-phosphate <=> Dephospho-CoA. Dephospho-CoA + H2O <=> Pantetheine 4'-phosphate + AMP (R03036, EC 3.6.1.9). Catalysed by nucleoside triphosphate diphosphatase: mazG (RNZ41_00340).
(S)-3-Hydroxybutanoyl-CoA <=> (R)-3-Hydroxybutanoyl-CoA (R03276, EC 5.1.2.3). Catalysed by 3-hydroxyacyl-CoA dehydrogenase / enoyl-CoA hydratase / 3-hydroxybutyryl-CoA epimerase: RNZ41_01890; 3-hydroxyacyl-CoA dehydrogenase / enoyl-CoA hydratase / 3-hydroxybutyryl-CoA epimerase / enoyl-CoA isomerase: fadB.
Propanoyl-CoA <=> Propanoyl phosphate. Propanoyl-CoA + Orthophosphate <=> Propanoyl phosphate + CoA (R00921, EC 2.3.1.8). Catalysed by phosphate acetyltransferase: RNZ41_08285; phosphate acetyltransferase: pta.
Propanoyl-CoA <=> 2-Methylacetoacetyl-CoA. Propanoyl-CoA + Acetyl-CoA <=> CoA + 2-Methylacetoacetyl-CoA (R00927, EC 2.3.1.16). Catalysed by acetyl-CoA acyltransferase: fadA.
L-Glutamate <=> L-Glutamine. L-Glutamine + H2O <=> L-Glutamate + Ammonia (R00256, EC 6.3.5.5). Catalysed by carbamoyl-phosphate synthase large subunit: carB; carbamoyl-phosphate synthase small subunit: carA.
L-Glutamate <=> D-Glutamate (R00260, EC 5.1.1.3). Catalysed by glutamate racemase: murI (RNZ41_10305).
2-Oxoglutarate <=> L-Glutamate. 2 L-Glutamate + NADP+ <=> L-Glutamine + 2-Oxoglutarate + NADPH + H+ (R00114, EC 1.4.1.13). Catalysed by glutamate synthase (NADPH) large chain: gltB.
Pyruvate <=> (S)-Lactate. (S)-Lactate + 2 Ferricytochrome c <=> Pyruvate + 2 Ferrocytochrome c + 2 H+ (R00196, EC 1.1.2.3). Catalysed by L-lactate dehydrogenase (cytochrome): lldD (RNZ41_06705).
Pyruvate <=> Acetyl-CoA. Pyruvate + CoA + NAD+ <=> Acetyl-CoA + CO2 + NADH + H+ (R00209, EC 1.2.1.104). Catalysed by pyruvate dehydrogenase E1 component: aceE (RNZ41_05380); dihydrolipoyl dehydrogenase: lpdA.
Pyruvate <=> (R)-Lactate. (R)-Lactate + NAD+ <=> Pyruvate + NADH + H+ (R00704, EC 1.1.1.28). Catalysed by D-lactate dehydrogenase (quinone): dld (RNZ41_06680).
L-Cysteine <=> D-Cysteine (R00903, EC 5.1.1.10). Catalysed by amino-acid racemase: alr.
Pyruvate <=> (R)-Lactate. (R)-Lactate + Quinone <=> Pyruvate + Hydroquinone (R11591, EC 1.1.5.12). Catalysed by D-lactate dehydrogenase (quinone): dld.
Methylglyoxal <=> Hydroxyacetone. Methylglyoxal + NADPH + H+ <=> Hydroxyacetone + NADP+ (R02528, EC 1.1.1.-). Catalysed by NADP-dependent alcohol dehydrogenase: RNZ41_09315.
Oxaloacetate <=> L-Aspartate. L-Aspartate + H2O + Oxygen <=> Oxaloacetate + Ammonia + Hydrogen peroxide (R00357, EC 1.4.3.16). Catalysed by L-aspartate oxidase: nadB.
2-Oxoglutarate <=> Succinyl-CoA. 2-Oxoglutarate + CoA + NAD+ <=> Succinyl-CoA + CO2 + NADH + H+ (R08549, EC 1.2.1.105). Catalysed by dihydrolipoyl dehydrogenase: lpdA; 2-oxoglutarate dehydrogenase E2 component (dihydrolipoamide succinyltransferase): odhB.
L-Glutamine <=> D-Glutamine (R00579, EC 5.1.1.10). Catalysed by amino-acid racemase: alr.
2-Methylpropanoyl-CoA <=> 2-Methylprop-2-enoyl-CoA. 2-Methylpropanoyl-CoA + Acceptor <=> 2-Methylprop-2-enoyl-CoA + Reduced acceptor (R02661, EC 1.3.8.7). Catalysed by acyl-CoA dehydrogenase: RNZ41_06840.
2-Methylprop-2-enoyl-CoA <=> (S)-3-Hydroxyisobutyryl-CoA. 2-Methylprop-2-enoyl-CoA + H2O <=> (S)-3-Hydroxyisobutyryl-CoA (R04224, EC 4.2.1.17). Catalysed by 3-hydroxyacyl-CoA dehydrogenase / enoyl-CoA hydratase / 3-hydroxybutyryl-CoA epimerase: RNZ41_01890; 3-hydroxyacyl-CoA dehydrogenase / enoyl-CoA hydratase / 3-hydroxybutyryl-CoA epimerase / enoyl-CoA isomerase: fadB.
(S)-3-Hydroxyisobutyrate <=> (S)-Methylmalonate semialdehyde. (S)-3-Hydroxyisobutyrate + NAD+ <=> (S)-Methylmalonate semialdehyde + NADH + H+ (R05066, EC 1.1.1.31). Catalysed by 3-hydroxyisobutyrate dehydrogenase: mmsB (RNZ41_06215).
Itaconate <=> Itaconyl-CoA. ATP + Itaconate + CoA <=> ADP + Orthophosphate + Itaconyl-CoA (R02404, EC 6.2.1.5). Catalysed by succinyl-CoA synthetase alpha subunit: sucD; succinyl-CoA synthetase beta subunit: sucC.
GTP <=> GMP. GTP + H2O <=> GMP + Diphosphate (R00426, EC 3.6.1.9). Catalysed by nucleoside triphosphate diphosphatase: mazG.
GTP <=> Guanosine 3'-diphosphate 5'-triphosphate. ATP + GTP <=> AMP + Guanosine 3'-diphosphate 5'-triphosphate (R00429, EC 2.7.6.5). Catalysed by GTP diphosphokinase / guanosine-3',5'-bis(diphosphate) 3'-diphosphatase: RNZ41_07410.
Guanosine 3',5'-bis(diphosphate) <=> GDP. Guanosine 3',5'-bis(diphosphate) + H2O <=> GDP + Diphosphate (R00336, EC 3.1.7.2). Catalysed by GTP diphosphokinase / guanosine-3',5'-bis(diphosphate) 3'-diphosphatase: RNZ41_07410.
dGTP <=> dGMP. dGTP + H2O <=> dGMP + Diphosphate (R01855, EC 3.6.1.-). Catalysed by XTP/dITP diphosphohydrolase: rdgB (RNZ41_09760).
Tetrahydrofolate <=> 10-Formyltetrahydrofolate. 10-Formyltetrahydrofolate + H2O <=> Formate + Tetrahydrofolate (R00944, EC 3.5.1.10). Catalysed by formyltetrahydrofolate deformylase: purU (RNZ41_03675).
Tetrahydrofolate <=> 10-Formyltetrahydrofolate. L-Methionyl-tRNA + 10-Formyltetrahydrofolate <=> Tetrahydrofolate + N-Formylmethionyl-tRNA (R03940, EC 2.1.2.9). Catalysed by methionyl-tRNA formyltransferase: fmt (RNZ41_00045).
Tetrahydrofolate <=> 5,10-Methenyltetrahydrofolate. 5'-Phosphoribosylglycinamide + 5,10-Methenyltetrahydrofolate + H2O <=> 5'-Phosphoribosyl-N-formylglycinamide + Tetrahydrofolate (R04326, EC 2.1.2.2). Catalysed by phosphoribosylglycinamide formyltransferase 1: purN.
P1,P4-Bis(5'-adenosyl)tetraphosphate <=> ADP. P1,P4-Bis(5'-adenosyl)tetraphosphate + H2O <=> 2 ADP (R00125, EC 3.6.1.41). Catalysed by bis(5'-nucleosyl)-tetraphosphatase (symmetrical): RNZ41_07350.
Adenosine <=> Adenine. Adenosine + Orthophosphate <=> Adenine + alpha-D-Ribose 1-phosphate (R01561, EC 2.4.2.1). Catalysed by purine-nucleoside/S-methyl-5'-thioadenosine phosphorylase / adenosine deaminase: pgeF.
ATP <=> AMP. ATP + H2O <=> AMP + Diphosphate (R00087, EC 3.6.1.9). Catalysed by nucleoside triphosphate diphosphatase: mazG.
dADP <=> dAMP. ATP + dAMP <=> ADP + dADP (R01547, EC 2.7.4.3). Catalysed by adenylate kinase: adk.
Methanesulfonic acid <=> Sulfite. Methanesulfonic acid + Reduced FMN + Oxygen <=> FMN + Sulfite + H2O + Formaldehyde (R10206, EC 1.14.14.34, 1.14.14.5). Catalysed by FMN reductase: msuE (RNZ41_01965); alkanesulfonate monooxygenase: ssuD (RNZ41_01975).
Dimethylallyl diphosphate <=> tRNA containing 6-isopentenyladenosine. Dimethylallyl diphosphate + tRNA adenine <=> Diphosphate + tRNA containing 6-isopentenyladenosine (R01122, EC 2.5.1.75). Catalysed by tRNA dimethylallyltransferase: miaA (RNZ41_07250).
D-Fructose 1-phosphate <=> Glycerone phosphate. D-Fructose 1-phosphate <=> Glycerone phosphate + D-Glyceraldehyde (R02568, EC 4.1.2.13). Catalysed by fructose-bisphosphate aldolase, class II: fba.
CTP <=> CMP. CTP + H2O <=> CMP + Diphosphate (R00515, EC 3.6.1.9). Catalysed by nucleoside triphosphate diphosphatase: mazG.
CDP <=> CMP. ATP + CMP <=> ADP + CDP (R00512, EC 2.7.4.25). Catalysed by CMP/dCMP kinase: cmk (RNZ41_07315).
dCTP <=> dUTP. dCTP + H2O <=> dUTP + Ammonia (R02325, EC 3.5.4.13). Catalysed by dCTP deaminase: dcd (RNZ41_06755).
dUDP <=> dUMP. ATP + dUMP <=> ADP + dUDP (R02098, EC 2.7.4.9). Catalysed by dTMP kinase: tmk.
L-Serine <=> D-Serine (R00589, EC 5.1.1.10). Catalysed by amino-acid racemase: alr.
L-Serine <=> 5,10-Methylenetetrahydromethanopterin. L-Serine + 5,6,7,8-Tetrahydromethanopterin <=> 5,10-Methylenetetrahydromethanopterin + Glycine + H2O (R09099, EC 2.1.2.1). Catalysed by glycine hydroxymethyltransferase: glyA.
Chitobiose <=> N-Acetyl-D-glucosamine. Chitobiose + H2O <=> 2 N-Acetyl-D-glucosamine (R00022, EC 3.2.1.52). Catalysed by beta-N-acetylhexosaminidase: nagZ (RNZ41_07995).
Uroporphyrinogen I <=> Coproporphyrinogen I. Uroporphyrinogen I <=> Coproporphyrinogen I + 4 CO2 (R04972, EC 4.1.1.37). Catalysed by uroporphyrinogen decarboxylase: hemE.
Hydroxyproline <=> L-1-Pyrroline-3-hydroxy-5-carboxylate. Hydroxyproline + NAD+ <=> L-1-Pyrroline-3-hydroxy-5-carboxylate + NADH + H+ (R03291, EC 1.5.1.2). Catalysed by pyrroline-5-carboxylate reductase: proC.
Hydroxyproline <=> L-1-Pyrroline-3-hydroxy-5-carboxylate. Hydroxyproline + NADP+ <=> L-1-Pyrroline-3-hydroxy-5-carboxylate + NADPH + H+ (R03293, EC 1.5.1.2). Catalysed by pyrroline-5-carboxylate reductase: proC.
UMP <=> UTP. UTP + H2O <=> UMP + Diphosphate (R00662, EC 3.6.1.9). Catalysed by nucleoside triphosphate diphosphatase: mazG.
UMP <=> Uracil. UMP + Diphosphate <=> Uracil + 5-Phospho-alpha-D-ribose 1-diphosphate (R00966, EC 2.4.2.9). Catalysed by uracil phosphoribosyltransferase: upp (RNZ41_03285).
Thiamin diphosphate <=> Thiamin monophosphate. Thiamin diphosphate + H2O <=> Thiamin monophosphate + Orthophosphate (R00615, EC 3.6.1.-). Catalysed by ribosome biogenesis GTPase / thiamine phosphate phosphatase: rsgA.
Thiamin diphosphate <=> Thiamin triphosphate. Thiamin diphosphate + ADP <=> Thiamin triphosphate + AMP (R11319, EC 2.7.4.3). Catalysed by adenylate kinase: adk.
Menaquinone <=> Menaquinol. Menaquinone + H+ + NADH <=> Menaquinol + NAD+ (R02964, EC 1.6.5.2). Catalysed by NAD(P)H dehydrogenase (quinone): wrbA (RNZ41_06155).
2-Polyprenyl-6-methoxy-1,4-benzoquinone <=> 2-Polyprenyl-3-methyl-6-methoxy-1,4-benzoquinone. 2-Polyprenyl-6-methoxy-1,4-benzoquinone + S-Adenosyl-L-methionine <=> 2-Polyprenyl-3-methyl-6-methoxy-1,4-benzoquinone + S-Adenosyl-L-homocysteine (R08774). Catalysed by demethylmenaquinone methyltransferase / 2-methoxy-6-polyprenyl-1,4-benzoquinol methylase: ubiE.
Links Ubiquinol and Ubiquinone. 2 Ubiquinol + Oxygen + 4 H+ <=> 2 Ubiquinone + 2 H2O + 4 H+ (R11325, EC 7.1.1.7). Catalysed by cytochrome bd ubiquinol oxidase subunit II: cydB (RNZ41_07005).
UDP-N-acetylmuramoyl-L-alanyl-D-glutamyl-6-carboxy-L-lysyl-D-alanyl-D-alanine <=> Undecaprenyl-diphospho-N-acetylmuramoyl-L-alanyl-D-glutamyl-meso-2,6-diaminopimeloyl-D-alanyl-D-alanine. UDP-N-acetylmuramoyl-L-alanyl-D-glutamyl-6-carboxy-L-lysyl-D-alanyl-D-alanine + di-trans,poly-cis-Undecaprenyl phosphate <=> UMP + Undecaprenyl-diphospho-N-acetylmuramoyl-L-alanyl-D-glutamyl-meso-2,6-diaminopimeloyl-D-alanyl-D-alanine (R05630, EC 2.7.8.13). Catalysed by phospho-N-acetylmuramoyl-pentapeptide-transferase: mraY (RNZ41_01270).
Undecaprenyl-diphospho-N-acetylmuramoyl-L-alanyl-D-glutamyl-meso-2,6-diaminopimeloyl-D-alanyl-D-alanine <=> Undecaprenyl-diphospho-N-acetylmuramoyl-(N-acetylglucosamine)-L-alanyl-D-glutamyl-meso-2,6-diaminopimeloyl-D-alanyl-D-alanine. Undecaprenyl-diphospho-N-acetylmuramoyl-L-alanyl-D-glutamyl-meso-2,6-diaminopimeloyl-D-alanyl-D-alanine + UDP-N-acetyl-alpha-D-glucosamine <=> Undecaprenyl-diphospho-N-acetylmuramoyl-(N-acetylglucosamine)-L-alanyl-D-glutamyl-meso-2,6-diaminopimeloyl-D-alanyl-D-alanine + UDP (R05032, EC 2.4.1.227). Catalysed by UDP-N-acetylglucosamine--N-acetylmuramyl-(pentapeptide) pyrophosphoryl-undecaprenol N-acetylglucosamine transferase: murG (RNZ41_09155).
UDP-glucose <=> D-Glucose 1-phosphate. UDP-glucose + H2O <=> UMP + D-Glucose 1-phosphate (R00287, EC 3.6.1.9). Catalysed by nucleoside triphosphate diphosphatase: mazG.
alpha,alpha'-Trehalose 6-phosphate <=> alpha,alpha-Trehalose. alpha,alpha'-Trehalose 6-phosphate + H2O <=> alpha,alpha-Trehalose + Orthophosphate (R02778, EC 3.1.3.12). Catalysed by trehalose 6-phosphate phosphatase: otsB (RNZ41_06770).
Nicotinate D-ribonucleotide <=> Nicotinate. Nicotinate D-ribonucleotide + Diphosphate + ADP + Orthophosphate <=> Nicotinate + 5-Phospho-alpha-D-ribose 1-diphosphate + ATP + H2O + H+ (R01724, EC 6.3.4.21). Catalysed by nicotinate phosphoribosyltransferase: pncB (RNZ41_06960).
Nicotinate D-ribonucleotide <=> Deamino-NAD+. Deamino-NAD+ + H2O <=> AMP + Nicotinate D-ribonucleotide (R03004, EC 3.6.1.22, 3.6.1.9). Catalysed by NAD+ diphosphatase: nudC (RNZ41_07135); nucleoside triphosphate diphosphatase: mazG.
NAD+ <=> NADP+. NADPH + NAD+ <=> NADP+ + NADH (R00112, EC 1.6.1.1). Catalysed by NAD(P) transhydrogenase: sthA (RNZ41_05360).
NAD+ <=> NADP+. NADPH + NAD+ + H+ <=> NADP+ + NADH + H+ (R13176, EC 7.1.1.1). Catalysed by proton-translocating NAD(P)+ transhydrogenase subunit beta: RNZ41_05435.
dGDP <=> dGMP. ATP + dGMP <=> ADP + dGDP (R02090, EC 2.7.4.8). Catalysed by guanylate kinase: gmk.
dCDP <=> dCMP. ATP + dCMP <=> ADP + dCDP (R01665, EC 2.7.4.25). Catalysed by CMP/dCMP kinase: cmk.
L-Alanine <=> D-Alanine (R00401, EC 5.1.1.1). Catalysed by alanine racemase: alr (RNZ41_03765).
L-Arginine <=> D-Arginine (R00567, EC 5.1.1.10). Catalysed by amino-acid racemase: alr.
Indole <=> L-Tryptophan. L-Serine + Indole <=> L-Tryptophan + H2O (R00674, EC 4.2.1.20). Catalysed by tryptophan synthase alpha chain: trpA.
Pyridoxal phosphate <=> Pyridoxamine phosphate. Pyridoxamine phosphate + H2O + Oxygen <=> Pyridoxal phosphate + Ammonia + Hydrogen peroxide (R00277, EC 1.4.3.5). Catalysed by pyridoxamine 5'-phosphate oxidase: pdxH.
O-Phospho-L-serine <=> L-Cysteine. O-Phospho-L-serine + Hydrogen sulfide <=> L-Cysteine + Orthophosphate (R07274, EC 2.5.1.47). Catalysed by cysteine synthase: cysK.
dTTP <=> dTMP. dTTP + H2O <=> dTMP + Diphosphate (R11323, EC 3.6.1.9). Catalysed by nucleoside triphosphate diphosphatase: mazG.
7,8-Diaminononanoate <=> 8-Amino-7-(carboxyamino)nonanoate. 7,8-Diaminononanoate + CO2 <=> 8-Amino-7-(carboxyamino)nonanoate (R12933, EC 6.3.3.3). Catalysed by dethiobiotin synthetase: bioD.
3-Hydroxypimeloyl-CoA <=> 3-Oxopimeloyl-CoA. 3-Hydroxypimeloyl-CoA + NAD+ <=> 3-Oxopimeloyl-CoA + NADH + H+ (R05305, EC 1.1.1.35). Catalysed by 3-hydroxyacyl-CoA dehydrogenase / enoyl-CoA hydratase / 3-hydroxybutyryl-CoA epimerase: RNZ41_01890; 3-hydroxyacyl-CoA dehydrogenase / enoyl-CoA hydratase / 3-hydroxybutyryl-CoA epimerase / enoyl-CoA isomerase: fadB.
3-Oxopimeloyl-CoA <=> Glutaryl-CoA. 3-Oxopimeloyl-CoA + CoA <=> Glutaryl-CoA + Acetyl-CoA (R05586, EC 2.3.1.16). Catalysed by acetyl-CoA acyltransferase: fadA.
Urea <=> HCO3-. Urea + 2 H2O <=> HCO3- + 2 Ammonia (R13420, EC 3.5.1.5). Catalysed by urease subunit alpha: ureC (RNZ41_00525); urease subunit gamma: ureA (RNZ41_00520).
O-Acetyl-L-serine <=> S-Sulfo-L-cysteine. O-Acetyl-L-serine + Thiosulfate <=> S-Sulfo-L-cysteine + Acetate (R03132, EC 2.5.1.144). Catalysed by S-sulfo-L-cysteine synthase (O-acetyl-L-serine-dependent): cysM (RNZ41_00395).
Reduced FMN <=> FMN. Reduced FMN + NADP+ <=> FMN + NADPH + H+ (R05706, EC 1.5.1.38). Catalysed by FMN reductase: msuE.
S-(Hydroxymethyl)glutathione <=> S-Formylglutathione. S-(Hydroxymethyl)glutathione + NAD+ <=> S-Formylglutathione + NADH + H+ (R06983, EC 1.1.1.284). Catalysed by S-(hydroxymethyl)glutathione dehydrogenase / alcohol dehydrogenase: RNZ41_00875.
S-Formylglutathione <=> Formate. S-Formylglutathione + H2O <=> Formate + Glutathione (R00527, EC 3.1.2.12). Catalysed by S-formylglutathione hydrolase: fghA (RNZ41_00870).
Propanoate <=> Propanoyl phosphate. ATP + Propanoate <=> ADP + Propanoyl phosphate (R01353, EC 2.7.2.1). Catalysed by acetate kinase: RNZ41_08290.
3,4-Dihydroxymandelaldehyde <=> 3,4-Dihydroxyphenylethyleneglycol. 3,4-Dihydroxyphenylethyleneglycol + NAD+ <=> 3,4-Dihydroxymandelaldehyde + NADH + H+ (R04880, EC 1.1.1.1). Catalysed by S-(hydroxymethyl)glutathione dehydrogenase / alcohol dehydrogenase: RNZ41_00875.
sn-Glycerol 3-phosphate <=> Glycerol. ATP + Glycerol <=> ADP + sn-Glycerol 3-phosphate (R00847, EC 2.7.1.30). Catalysed by glycerol kinase: glpK (RNZ41_06575).
1,2-Diacyl-sn-glycerol <=> Phosphatidate. ATP + 1,2-Diacyl-sn-glycerol <=> ADP + Phosphatidate (R02240, EC 2.7.1.107). Catalysed by diacylglycerol kinase (ATP): RNZ41_01435.
CDP-diacylglycerol <=> Phosphatidylglycerophosphate. CDP-diacylglycerol + sn-Glycerol 3-phosphate <=> CMP + Phosphatidylglycerophosphate (R01801, EC 2.7.8.5). Catalysed by CDP-diacylglycerol---glycerol-3-phosphate 3-phosphatidyltransferase: pgsA (RNZ41_10050).
D-Glucose 6-phosphate <=> D-Fructose 6-phosphate (R00771, EC 5.3.1.9). Catalysed by glucose-6-phosphate isomerase: pgi.
Glutathione <=> Cys-Gly. Glutathione + H2O <=> Cys-Gly + L-Glutamate (R00494, EC 3.4.19.13). Catalysed by gamma-glutamyltranspeptidase / glutathione hydrolase: ggt (RNZ41_05085).
Cys-Gly <=> Glycine + L-Cysteine. Cys-Gly + H2O <=> L-Cysteine + Glycine (R00899, EC 3.4.11.2, 3.4.13.-). Catalysed by aminopeptidase N: pepN (RNZ41_04285); dipeptidase D: RNZ41_07850.
Glutathione <=> (5-L-Glutamyl)-L-amino acid. Glutathione + L-Amino acid <=> Cys-Gly + (5-L-Glutamyl)-L-amino acid (R01262, EC 2.3.2.2). Catalysed by gamma-glutamyltranspeptidase / glutathione hydrolase: ggt.
R-S-Glutathione <=> R-S-Cysteinylglycine. R-S-Glutathione + H2O <=> R-S-Cysteinylglycine + L-Glutamate (R03916, EC 2.3.2.2). Catalysed by gamma-glutamyltranspeptidase / glutathione hydrolase: ggt.
R-S-Cysteinylglycine <=> S-Substituted L-cysteine. R-S-Cysteinylglycine + H2O <=> S-Substituted L-cysteine + Glycine (R04951, EC 3.4.11.2, 3.4.13.-). Catalysed by aminopeptidase N: pepN; dipeptidase D: RNZ41_07850.
Glutathione disulfide <=> Glutathione. 2 Glutathione + NADP+ <=> Glutathione disulfide + NADPH + H+ (R00115, EC 1.8.1.7). Catalysed by glutathione reductase (NADPH): gorA (RNZ41_03360).
L-Asparagine <=> L-Aspartate. L-Asparagine + H2O <=> L-Aspartate + Ammonia (R00485, EC 3.5.1.1). Catalysed by L-asparaginase: RNZ41_06895.
L-Asparagine <=> L-Aspartate. ATP + L-Aspartate + L-Glutamine + H2O <=> AMP + Diphosphate + L-Asparagine + L-Glutamate (R00578, EC 6.3.5.4). Catalysed by asparagine synthase (glutamine-hydrolysing): asnB (RNZ41_04825).
ITP <=> IMP. ITP + H2O <=> IMP + Diphosphate (R00720, EC 3.6.1.66). Catalysed by XTP/dITP diphosphohydrolase: rdgB; nucleoside triphosphate diphosphatase: mazG.
ITP <=> IDP. ATP + IDP <=> ADP + ITP (R00722, EC 2.7.4.6). Catalysed by nucleoside-diphosphate kinase: ndk.
Ethanol <=> Acetaldehyde. Ethanol + NAD+ <=> Acetaldehyde + NADH + H+ (R00754, EC 1.1.1.1). Catalysed by S-(hydroxymethyl)glutathione dehydrogenase / alcohol dehydrogenase: RNZ41_00875.
Pyridoxal <=> Pyridoxamine. Pyridoxamine + H2O + Oxygen <=> Pyridoxal + Ammonia + Hydrogen peroxide (R01710, EC 1.4.3.5). Catalysed by pyridoxamine 5'-phosphate oxidase: pdxH.
Pyridoxal <=> Pyridoxine. Pyridoxine + Oxygen <=> Pyridoxal + Hydrogen peroxide (R01711, EC 1.4.3.5). Catalysed by pyridoxamine 5'-phosphate oxidase: pdxH.
(R)-S-Lactoylglutathione <=> (R)-Lactate. (R)-S-Lactoylglutathione + H2O <=> Glutathione + (R)-Lactate (R01736, EC 3.1.2.6). Catalysed by hydroxyacylglutathione hydrolase: gloB (RNZ41_03830).
O-Acetyl-L-homoserine <=> L-Homoserine. Acetyl-CoA + L-Homoserine <=> CoA + O-Acetyl-L-homoserine (R01776, EC 2.3.1.31). Catalysed by homoserine O-acetyltransferase/O-succinyltransferase: RNZ41_09670.
Nicotinamide D-ribonucleotide <=> NAD+. NAD+ + H2O <=> AMP + Nicotinamide D-ribonucleotide (R00103, EC 3.6.1.22, 3.6.1.9). Catalysed by NAD+ diphosphatase: nudC; nucleoside triphosphate diphosphatase: mazG.
Nicotinamide D-ribonucleotide <=> NAD+. ATP + Nicotinamide D-ribonucleotide <=> Diphosphate + NAD+ (R00137, EC 2.7.7.1, 2.7.7.18). Catalysed by nicotinate-nucleotide adenylyltransferase: nadD; HTH-type transcriptional regulator, transcriptional repressor of NAD biosynthesis genes: nadR.
Nicotinamide-beta-riboside <=> Nicotinamide D-ribonucleotide. ATP + Nicotinamide-beta-riboside <=> ADP + Nicotinamide D-ribonucleotide (R02324, EC 2.7.1.22). Catalysed by HTH-type transcriptional regulator, transcriptional repressor of NAD biosynthesis genes: nadR.
(R)-S-Lactoylglutathione <=> Methylglyoxal. (R)-S-Lactoylglutathione <=> Glutathione + Methylglyoxal (R02530, EC 4.4.1.5). Catalysed by lactoylglutathione lyase: gloA (RNZ41_03395).
beta-D-Fructose 6-phosphate <=> alpha-D-Glucose 6-phosphate. alpha-D-Glucose 6-phosphate <=> beta-D-Fructose 6-phosphate (R02740, EC 5.3.1.9). Catalysed by glucose-6-phosphate isomerase: pgi.
3-Oxoacyl-[acyl-carrier protein] <=> (3R)-3-Hydroxyacyl-[acyl-carrier protein]. (3R)-3-Hydroxyacyl-[acyl-carrier protein] + NADP+ <=> 3-Oxoacyl-[acyl-carrier protein] + NADPH + H+ (R02767, EC 1.1.1.100). Catalysed by 3-oxoacyl-[acyl-carrier protein] reductase: RNZ41_04695.
(3R)-3-Hydroxyacyl-[acyl-carrier protein] <=> trans-2,3-Dehydroacyl-[acyl-carrier protein]. (3R)-3-Hydroxyacyl-[acyl-carrier protein] <=> trans-2,3-Dehydroacyl-[acyl-carrier protein] + H2O (R10208, EC 4.2.1.59). Catalysed by 3-hydroxyacyl-[acyl-carrier-protein] dehydratase: fabZ.
UDP-N-acetylmuramoyl-L-alanine <=> UDP-N-acetylmuramoyl-L-alanyl-D-glutamate. ATP + UDP-N-acetylmuramoyl-L-alanine + D-Glutamate <=> ADP + Orthophosphate + UDP-N-acetylmuramoyl-L-alanyl-D-glutamate (R02783, EC 6.3.2.9). Catalysed by UDP-N-acetylmuramoylalanine--D-glutamate ligase: murD (RNZ41_10565).
UDPMurNAc(oyl-L-Ala-D-gamma-Glu-L-Lys-D-Ala-D-Ala) <=> MurAc(oyl-L-Ala-D-gamma-Glu-L-Lys-D-Ala-D-Ala)-diphospho-undecaprenol. UDPMurNAc(oyl-L-Ala-D-gamma-Glu-L-Lys-D-Ala-D-Ala) + di-trans,poly-cis-Undecaprenyl phosphate <=> UMP + MurAc(oyl-L-Ala-D-gamma-Glu-L-Lys-D-Ala-D-Ala)-diphospho-undecaprenol (R05629, EC 2.7.8.13). Catalysed by phospho-N-acetylmuramoyl-pentapeptide-transferase: mraY.
MurAc(oyl-L-Ala-D-gamma-Glu-L-Lys-D-Ala-D-Ala)-diphospho-undecaprenol <=> Undecaprenyl-diphospho-N-acetylmuramoyl-(N-acetylglucosamine)-L-alanyl-gamma-D-glutamyl-L-lysyl-D-alanyl-D-alanine. MurAc(oyl-L-Ala-D-gamma-Glu-L-Lys-D-Ala-D-Ala)-diphospho-undecaprenol + UDP-N-acetyl-alpha-D-glucosamine <=> Undecaprenyl-diphospho-N-acetylmuramoyl-(N-acetylglucosamine)-L-alanyl-gamma-D-glutamyl-L-lysyl-D-alanyl-D-alanine + UDP (R05662, EC 2.4.1.227). Catalysed by UDP-N-acetylglucosamine--N-acetylmuramyl-(pentapeptide) pyrophosphoryl-undecaprenol N-acetylglucosamine transferase: murG.
XTP <=> Xanthosine 5'-phosphate. XTP + H2O <=> Xanthosine 5'-phosphate + Diphosphate (R02720, EC 3.6.1.66). Catalysed by XTP/dITP diphosphohydrolase: rdgB.
UDP-N-acetylmuramoyl-L-alanine <=> UDP-N-acetylmuramate. ATP + UDP-N-acetylmuramate + L-Alanine <=> ADP + Orthophosphate + UDP-N-acetylmuramoyl-L-alanine (R03193, EC 6.3.2.8). Catalysed by UDP-N-acetylmuramate--alanine ligase: murC (RNZ41_09150).
Cyanate <=> Carbamate. Cyanate + H+ + HCO3- <=> CO2 + Carbamate (R03546, EC 4.2.1.104). Catalysed by cyanate lyase: cynS (RNZ41_11155).
Carbamate <=> Carbamoyl phosphate. ATP + Carbamate <=> ADP + Carbamoyl phosphate (R01395, EC 6.3.5.5). Catalysed by carbamoyl-phosphate synthase large subunit: carB; carbamoyl-phosphate synthase small subunit: carA.
Phylloquinone <=> Phylloquinol. Phylloquinone + NADH + H+ <=> Phylloquinol + NAD+ (R03816, EC 1.6.5.2). Catalysed by NAD(P)H dehydrogenase (quinone): wrbA.
Glutaminyl-tRNA <=> L-Glutamyl-tRNA(Gln). Glutaminyl-tRNA + L-Glutamate + Orthophosphate + ADP <=> L-Glutamyl-tRNA(Gln) + L-Glutamine + ATP + H2O (R03905, EC 6.3.5.7). Catalysed by aspartyl-tRNA(Asn)/glutamyl-tRNA(Gln) amidotransferase subunit A: gatA (RNZ41_02130); aspartyl-tRNA(Asn)/glutamyl-tRNA(Gln) amidotransferase subunit B: gatB (RNZ41_02125); aspartyl-tRNA(Asn)/glutamyl-tRNA(Gln) amidotransferase subunit C: gatC (RNZ41_02135).
3-Hydroxyisovaleryl-CoA <=> 3-Methylcrotonyl-CoA. 3-Hydroxyisovaleryl-CoA <=> 3-Methylcrotonyl-CoA + H2O (R04137, EC 4.2.1.17). Catalysed by 3-hydroxyacyl-CoA dehydrogenase / enoyl-CoA hydratase / 3-hydroxybutyryl-CoA epimerase: RNZ41_01890; 3-hydroxyacyl-CoA dehydrogenase / enoyl-CoA hydratase / 3-hydroxybutyryl-CoA epimerase / enoyl-CoA isomerase: fadB.
(2S,3S)-3-Hydroxy-2-methylbutanoyl-CoA <=> 2-Methylacetoacetyl-CoA. (2S,3S)-3-Hydroxy-2-methylbutanoyl-CoA + NAD+ <=> 2-Methylacetoacetyl-CoA + NADH + H+ (R04203, EC 1.1.1.35). Catalysed by 3-hydroxyacyl-CoA dehydrogenase / enoyl-CoA hydratase / 3-hydroxybutyryl-CoA epimerase: RNZ41_01890; 3-hydroxyacyl-CoA dehydrogenase / enoyl-CoA hydratase / 3-hydroxybutyryl-CoA epimerase / enoyl-CoA isomerase: fadB.
(2S,3S)-3-Hydroxy-2-methylbutanoyl-CoA <=> 2-Methylbut-2-enoyl-CoA. (2S,3S)-3-Hydroxy-2-methylbutanoyl-CoA <=> 2-Methylbut-2-enoyl-CoA + H2O (R04204, EC 4.2.1.17). Catalysed by 3-hydroxyacyl-CoA dehydrogenase / enoyl-CoA hydratase / 3-hydroxybutyryl-CoA epimerase: RNZ41_01890; 3-hydroxyacyl-CoA dehydrogenase / enoyl-CoA hydratase / 3-hydroxybutyryl-CoA epimerase / enoyl-CoA isomerase: fadB.
2-Methylbut-2-enoyl-CoA <=> (S)-2-Methylbutanoyl-CoA. (S)-2-Methylbutanoyl-CoA + Acceptor <=> 2-Methylbut-2-enoyl-CoA + Reduced acceptor (R03172, EC 1.3.8.7). Catalysed by acyl-CoA dehydrogenase: RNZ41_06840.
Selenohomocysteine <=> L-Selenomethionine. Selenohomocysteine + 5-Methyltetrahydropteroyltri-L-glutamate <=> L-Selenomethionine + Tetrahydropteroyltri-L-glutamate (R09365, EC 2.1.1.13). Catalysed by 5-methyltetrahydrofolate--homocysteine methyltransferase: metH.
L-Selenomethionine <=> Selenomethionyl-tRNA(Met). ATP + L-Selenomethionine + tRNA(Met) <=> AMP + Diphosphate + Selenomethionyl-tRNA(Met) (R04773, EC 6.1.1.10). Catalysed by methionyl-tRNA synthetase: metG (RNZ41_07170).
trans-3-Chloroallyl aldehyde <=> trans-3-Chloro-2-propene-1-ol. trans-3-Chloro-2-propene-1-ol + NAD+ <=> trans-3-Chloroallyl aldehyde + NADH + H+ (R05233, EC 1.1.1.1). Catalysed by S-(hydroxymethyl)glutathione dehydrogenase / alcohol dehydrogenase: RNZ41_00875.
cis-3-Chloroallyl aldehyde <=> cis-3-Chloro-2-propene-1-ol. cis-3-Chloro-2-propene-1-ol + NAD+ <=> cis-3-Chloroallyl aldehyde + NADH + H+ (R05234, EC 1.1.1.1). Catalysed by S-(hydroxymethyl)glutathione dehydrogenase / alcohol dehydrogenase: RNZ41_00875.
(S)-2-Aminobutanoate <=> gamma-L-Glutamyl-L-2-aminobutyrate. ATP + L-Glutamate + (S)-2-Aminobutanoate <=> ADP + Orthophosphate + gamma-L-Glutamyl-L-2-aminobutyrate (R10993, EC 6.3.2.2). Catalysed by glutamate---cysteine ligase: gshA.
gamma-L-Glutamyl-L-2-aminobutyrate <=> Ophthalmate. ATP + gamma-L-Glutamyl-L-2-aminobutyrate + Glycine <=> ADP + Orthophosphate + Ophthalmate (R10994, EC 6.3.2.3). Catalysed by glutathione synthase: gshB.
H. pylori KDO2-lipid IVA <=> Stearoyl-KDO2-lipid IVA. Octadecanoyl-[acyl-carrier protein] + H. pylori KDO2-lipid IVA <=> Stearoyl-KDO2-lipid IVA + Acyl-carrier protein (R12193, EC 2.3.1.-). Catalysed by Kdo2-lipid IVA lauroyltransferase/acyltransferase: RNZ41_07455.
Acyl-[acyl-carrier protein] + Malonyl-[acyl-carrier protein] <=> 3-Oxoacyl-[acyl-carrier protein] + CO2 + Acyl-carrier protein (R02768, EC 2.3.1.179). Catalysed by 3-oxoacyl-[acyl-carrier-protein] synthase II: fabF.

Other genes on the map
ccoN (RNZ41_03485): cytochrome c oxidase cbb3-type subunit I [K00404; EC 7.1.1.9]
ccoO (RNZ41_03480): cytochrome c oxidase cbb3-type subunit II [K00405]
ccoP (RNZ41_03470): cytochrome c oxidase cbb3-type subunit III [K00406]
petA (RNZ41_07380): ubiquinol-cytochrome c reductase iron-sulfur subunit [K00411; EC 7.1.1.8]
atpB (RNZ41_10530): F-type H+-transporting ATPase subunit a [K02108]
atpE (RNZ41_10525): F-type H+-transporting ATPase subunit c [K02110]
atpA (RNZ41_10510): F-type H+/Na+-transporting ATPase subunit alpha [K02111; EC 7.1.2.2, 7.2.2.1]
atpD (RNZ41_10500): F-type H+/Na+-transporting ATPase subunit beta [K02112; EC 7.1.2.2, 7.2.2.1]
RNZ41_10495: F0F1 ATP synthase subunit epsilon [K02114]
atpG (RNZ41_10505): F-type H+-transporting ATPase subunit gamma [K02115]
mtgA (RNZ41_08845): peptidoglycan glycosyltransferase [K03814; EC 2.4.99.28]
mrcB (RNZ41_06335): penicillin-binding protein 1B [K05365; EC 2.4.99.28, 3.4.16.4]
mrdA (RNZ41_04510): penicillin-binding protein 2 [K05515; EC 3.4.16.4]

Modules complete in this genome
Valine/isoleucine biosynthesis, pyruvate => valine / 2-oxobutanoate => isoleucine (M00019)
Serine biosynthesis, glycerate-3P => serine (M00020)
Cysteine biosynthesis, serine => cysteine (M00021)
Shikimate pathway, phosphoenolpyruvate + erythrose-4P => chorismate (M00022)
Tryptophan biosynthesis, chorismate => tryptophan (M00023)
Phenylalanine biosynthesis, chorismate => phenylpyruvate => phenylalanine (M00024)
Histidine biosynthesis, PRPP => histidine (M00026)
Ornithine biosynthesis, glutamate => ornithine (M00028)
De novo purine biosynthesis, PRPP + glutamine => IMP (M00048)
Adenine ribonucleotide biosynthesis, IMP => ADP,ATP (M00049)
Guanine ribonucleotide biosynthesis, IMP => GDP,GTP (M00050)
Cytochrome c oxidase, cbb3-type (M00156)
Deoxyribonucleotide biosynthesis, ADP/GDP/CDP/UDP => dATP/dGTP/dCTP/dUTP (M00053)
CMP-KDO biosynthesis, ribulose-5P => CMP-KDO (M00063)
NADH:quinone oxidoreductase, prokaryotes (M00144)
Succinate dehydrogenase, prokaryotes (M00149)
Citrate cycle, first carbon oxidation, oxaloacetate => 2-oxoglutarate (M00010)
Citrate cycle, second carbon oxidation, 2-oxoglutarate => oxaloacetate (M00011)
Glyoxylate cycle (M00012)
Glutathione biosynthesis, glutamate => glutathione (M00118)
Pantothenate biosynthesis, valine/L-aspartate => pantothenate (M00119)
Pentose phosphate pathway, non-oxidative phase, fructose-6P => ribose-5P (M00007)
Proline biosynthesis, glutamate => proline (M00015)
Lysine biosynthesis, succinyl-DAP pathway, aspartate => lysine (M00016)
Coenzyme A biosynthesis, pantothenate => CoA (M00120)
Heme biosynthesis, plants and bacteria, glutamate => heme (M00121)
Biotin biosynthesis, pimeloyl-ACP/CoA => biotin (M00123)
Purine degradation, xanthine => urea (M00546)
Cytochrome bc1 complex respiratory unit (M00151)
Glycine cleavage system (M00621)
Dissimilatory nitrate reduction, nitrate => ammonia (M00530)
Isoleucine biosynthesis, threonine => 2-oxobutanoate => isoleucine (M00570)
F-type ATPase, prokaryotes and chloroplasts (M00157)
Phosphate acetyltransferase-acetate kinase pathway, acetyl-CoA => acetate (M00579)
Leucine biosynthesis, 2-oxoisovalerate => 2-oxoisocaproate (M00432)
Fatty acid biosynthesis, elongation (M00083)
CAM (Crassulacean acid metabolism), dark (M00168)
beta-Oxidation (M00087)
Phosphatidylethanolamine (PE) biosynthesis, PA => PS => PE (M00093)
Arginine biosynthesis, ornithine => arginine (M00844)
dTDP-L-Rha biosynthesis, Glc-1P => dTDP-L-Rha (M00793)
Lipoic acid biosynthesis, plants and bacteria, octanoyl-ACP => dihydrolipoyl-E2/H (M00881)
Pyrimidine deoxyribonucleotide biosynthesis, UDP => dTTP (M00938)
UDP-GlcNAc biosynthesis, prokaryotes, Fru-6P => UDP-GlcNAc (M00909)
UDP-MurNAc biosynthesis, Fru-6P => UDP-MurNAc (M00995)
PreQ1 biosynthesis, GTP => 7-Aminomethyl-7-deazaguanine (M00988)
UDP-Galf biosynthesis, UDP-Glc => UDP-Galf (M01004)
Methylcitrate cycle (M00982)
